hypotaurine degradation in Turicimonas muris
Subsystem of YL45 (AGStecher/OMM12-Resource), a genome-scale metabolic model of Turicimonas muris. It holds 25 reactions and 1 gene.

1. 2,5-dioxopentanoate:NADP+ 5-oxidoreductase (rxn00196_c0), EC 1.2.1.3, 1.1.1.70
   H2O + NADP + 2,5-Dioxopentanoate <=> 2 H+ + 2-Oxoglutarate + NADPH  (cytosol)
   Genes: QQQ96963_1

2. Acetaldehyde:NAD+ oxidoreductase (rxn00506_c0), EC 1.2.1.3, 1.1.1.70
   H2O + NAD + Acetaldehyde => 2 H+ + NADH + Acetate  (cytosol)
   Genes: QQQ96963_1

3. 3-aminopropanal:NAD+ oxidoreductase (rxn00653_c0), EC 1.2.1.3, 1.1.1.70
   2 H+ + NADH + beta-Alanine <=> H2O + NAD + 3-Aminopropanal  (cytosol)
   Genes: QQQ96963_1

4. D-Glyceraldehyde:NAD+ oxidoreductase (rxn01286_c0), EC 1.2.1.3, 1.1.1.70
   H2O + NAD + D-Glyceraldehyde => 2 H+ + NADH + Glycerate  (cytosol)
   Genes: QQQ96963_1

5. 4-Aminobutyraldehyde:NAD+ oxidoreductase (rxn01459_c0), EC 1.2.1.3, 1.1.1.70
   H2O + NADP + 4-Aminobutanal => 2 H+ + NADPH + GABA  (cytosol)
   Genes: QQQ96963_1

6. 4-aminobutanal:NAD+ 1-oxidoreductase (rxn01851_c0), EC 1.2.1.3, 1.1.1.70
   H2O + NAD + 4-Aminobutanal => 2 H+ + NADH + GABA  (cytosol)
   Genes: QQQ96963_1

7. Indole-3-acetaldehyde:NAD+ oxidoreductase (rxn01937_c0), EC 1.2.1.3, 1.1.1.70
   H2O + NAD + Indoleacetaldehyde <=> 2 H+ + NADH + Indoleacetate  (cytosol)
   Genes: QQQ96963_1

8. 2-Propyn-1-al:NAD+ oxidoreductase (rxn02106_c0), EC 1.2.1.3, 1.1.1.70
   H2O + NAD + 2-Propyn-1-al <=> 2 H+ + NADH + Propynoate  (cytosol)
   Genes: QQQ96963_1

9. D-Glucuronolactone:NAD+ oxidoreductase (rxn02122_c0), EC 1.2.1.3, 1.1.1.70
   2 H2O + NAD + Glucurone => 3 H+ + NADH + D-Glucarate  (cytosol)
   Genes: QQQ96963_1

10. 4-Trimethylammoniobutanal:NAD+ 1-oxidoreductase (rxn02350_c0), EC 1.2.1.3, 1.1.1.70
   H2O + NAD + 4-Trimethylammoniobutanal <=> 2 H+ + NADH + gamma-butyrobetaine  (cytosol)
   Genes: QQQ96963_1

11. 3,4-Dihydroxyphenylacetaldehyde:NAD+ oxidoreductase (rxn02364_c0), EC 1.2.1.3, 1.1.1.70
   H2O + NAD + Protocatechuatealdehyde <=> 2 H+ + NADH + Homoprotocatechuate  (cytosol)
   Genes: QQQ96963_1

12. (S)-Methylmalonate semialdehyde:NAD+ oxidoreductase (rxn02729_c0), EC 1.2.1.3, 1.1.1.70
   H2O + NAD + 3-Oxo-2-methylpropanoate <=> 2 H+ + NADH + Methylmalonate  (cytosol)
   Genes: QQQ96963_1

13. Imidazole acetaldehyde:NAD+ oxidoreductase (rxn02853_c0), EC 1.2.1.3, 1.1.1.70
   H2O + NAD + Imidazole acetaldehyde <=> 2 H+ + NADH + 4-Imidazoleacetate  (cytosol)
   Genes: QQQ96963_1

14. 3alpha,7alpha-Dihydroxy-5beta-cholestan-26-al:NAD+ oxidoreductase (rxn03106_c0), EC 1.2.1.3, 1.1.1.70
   H2O + NAD + 3alpha,7alpha-Dihydroxy-5beta-cholestan-26-al <=> 2 H+ + NADH + 3alpha,7alpha-Dihydroxy-5beta-cholestanate  (cytosol)
   Genes: QQQ96963_1

15. 3,4-Dihydroxymandelaldehyde:NAD+ oxidoreductase (rxn03335_c0), EC 1.2.1.3, 1.1.1.70
   H2O + NAD + 3,4-Dihydroxymandelaldehyde <=> 2 H+ + NADH + Dihydroxymandelic acid  (cytosol)
   Genes: QQQ96963_1

16. 3-Methoxy-4-hydroxyphenylglycolaldehyde:NAD+ oxidoreductase (rxn03343_c0), EC 1.2.1.3, 1.1.1.70
   H2O + NAD + 3-Methoxy-4-hydroxyphenylglycolaldehyde <=> 2 H+ + NADH + Vanillylmandelic acid  (cytosol)
   Genes: QQQ96963_1

17. 5-Hydroxyindoleacetaldehyde:NAD+ oxidoreductase (rxn03354_c0), EC 1.2.1.3, 1.1.1.70
   H2O + NAD + 5-Hydroxyindoleacetaldehyde <=> 2 H+ + NADH + 5-Hydroxyindoleacetate  (cytosol)
   Genes: QQQ96963_1

18. N4-Acetylaminobutanal:NAD+ oxidoreductase (rxn03423_c0), EC 1.2.1.3, 1.1.1.70
   H2O + NAD + N4-Acetylaminobutanal <=> 2 H+ + NADH + 4-Acetamidobutanoate  (cytosol)
   Genes: QQQ96963_1

19. Chloroacetaldehyde:NAD+ oxidoreductase (rxn03598_c0), EC 1.2.1.3, 1.1.1.70
   H2O + NAD + 2-Chloroethanal <=> 2 H+ + NADH + Chloroacetic acid  (cytosol)
   Genes: QQQ96963_1

20. Aldehyde:NAD+ oxidoreductase (rxn04234_c0), EC 1.2.1.3, 1.1.1.70
   H2O + NAD + Perillaldehyde <=> 2 H+ + NADH + Perillic acid  (cytosol)
   Genes: QQQ96963_1

21. 1-octanal dehydrogenase (NAD+) (rxn09975_c0), EC 1.2.1.3, 1.1.1.70
   H2O + NAD + octanal <=> 2 H+ + NADH + octanoate  (cytosol)
   Genes: QQQ96963_1

22. fatty aldehyde dehydrogenase (rxn19124_c0), EC 1.2.1.3, 1.1.1.70
   H2O + NAD + 1-Octanal <=> 2 H+ + NADH + octanoate  (cytosol)
   Genes: QQQ96963_1

23. aldehyde dehydrogenase, putative / antiquitin, putative (rxn31363_c0), EC 1.2.1.3, 1.1.1.70
   H2O + NADP + Acetaldehyde => 2 H+ + NADPH + Acetate  (cytosol)
   Genes: QQQ96963_1

24. 3-Butyn-1-al:NAD+ oxidoreductase (rxn33160_c0), EC 1.2.1.3, 1.1.1.70
   H2O + NAD + 3-Butyn-1-al <=> 2 H+ + NADH + 3-Butynoate  (cytosol)
   Genes: QQQ96963_1

25. ALDEHYDE DEHYDROGENASE (rxn38862_c0), EC 1.2.1.3, 1.1.1.70
   H2O + NAD + 2-Oxopropanal => 2 H+ + Pyruvate + NADH  (cytosol)
   Genes: QQQ96963_1